A KEGG organism pathway
Organism: Serratia sp. SCBI (Prokaryotes > Bacteria > Enterobacteria > Serratia)
Derived from the reference map by orthology, which does not show that the pathway is active here.
Only part of this genome's gene assignments is listed here.

Reactions
* L-4-Hydroxyphenylglycine + L-Arginine + L-Serine => Nocardicin G. 5 ATP + 3 L-4-Hydroxyphenylglycine + L-Arginine + L-Serine + H2O <=> 5 AMP + 5 Diphosphate + Nocardicin G + L-4-Hydroxyphenylglycyl-L-arginine (R10880). Catalysed by MbtH protein: SERRSCBI_11585.
* L-Aspartate => 4-Phospho-L-aspartate. ATP + L-Aspartate <=> ADP + 4-Phospho-L-aspartate (R00480, EC 2.7.2.4). Catalysed by aspartate kinase: SERRSCBI_21480; bifunctional aspartokinase / homoserine dehydrogenase 1: thrA (SERRSCBI_03060); bifunctional aspartokinase / homoserine dehydrogenase 2: metL (SERRSCBI_22850).
* Sulfate => Adenylyl sulfate. ATP + Sulfate <=> Diphosphate + Adenylyl sulfate (R00529, EC 2.7.7.4). Catalysed by sulfate adenylyltransferase subunit 1: cysN (SERRSCBI_03695); sulfate adenylyltransferase subunit 2: SERRSCBI_03690.
* Pyruvate + L-Aspartate 4-semialdehyde => (2S,4S)-4-Hydroxy-2,3,4,5-tetrahydrodipicolinate. L-Aspartate 4-semialdehyde + Pyruvate <=> (2S,4S)-4-Hydroxy-2,3,4,5-tetrahydrodipicolinate + H2O (R10147, EC 4.3.3.7). Catalysed by 4-hydroxy-tetrahydrodipicolinate synthase: SERRSCBI_10585, SERRSCBI_17580.
* (2S,4S)-4-Hydroxy-2,3,4,5-tetrahydrodipicolinate => 2,3,4,5-Tetrahydrodipicolinate. 2,3,4,5-Tetrahydrodipicolinate + NAD+ + H2O <=> (2S,4S)-4-Hydroxy-2,3,4,5-tetrahydrodipicolinate + NADH + H+ (R04198, EC 1.17.1.8). Catalysed by 4-hydroxy-tetrahydrodipicolinate reductase: SERRSCBI_03185.
* (2S,4S)-4-Hydroxy-2,3,4,5-tetrahydrodipicolinate => 2,3,4,5-Tetrahydrodipicolinate. 2,3,4,5-Tetrahydrodipicolinate + NADP+ + H2O <=> (2S,4S)-4-Hydroxy-2,3,4,5-tetrahydrodipicolinate + NADPH + H+ (R04199, EC 1.17.1.8). Catalysed by 4-hydroxy-tetrahydrodipicolinate reductase: SERRSCBI_03185.

Other genes on the map
* SERRSCBI_22295: aspartate-semialdehyde dehydrogenase [K00133; EC 1.2.1.11]

This pathway is Monobactam biosynthesis - Serratia sp. SCBI.
KEGG pathway sers00261
Class: Metabolism > Biosynthesis of other secondary metabolites
